The Consensus Genome-Scale Metabolic Model of Yeast (hongzhonglu/digital_cell_course): Glycerolipid metabolism (part 1 of 2)
Organism: Saccharomyces cerevisiae S288C
188 reactions and 25 genes.

reaction | equation | compartment | EC | gene rule | PMID
r_0164: alcohol dehydrogenase (glycerol, NADP) | D-glyceraldehyde + H+ + NADPH -> glycerol + NADP(+) | cytoplasm | 1.1.1.-, 1.1.1.21 | YPR1 [YDR368W] or GRE3 [YHR104W] | 12210903
r_0487: glycerol dehydrogenase (NADP-dependent) | glycerol + NADP(+) -> glycerone + H+ + NADPH | cytoplasm | 1.1.1.156 | GCY1 [YOR120W] | 11113971
r_0354: dihydroxyacetone kinase | ATP + glycerone -> ADP + dihydroxyacetone phosphate + H+ | cytoplasm | 2.7.1.28, 2.7.1.29 | DAK2 [YFL053W] or DAK1 [YML070W] | -
r_0489: glycerol-3-phosphatase | glycerol 3-phosphate + H2O -> glycerol + phosphate | cytoplasm | 3.1.3.21 | GPP2 [YER062C] or GPP1 [YIL053W] | -
r_2308: glycerol-3-phosphate acyltransferase (16:0), ER membrane | 2 H+ + palmitoyl-CoA + glycerol 3-phosphate -> CoA + 1-acyl-sn-glycerol 3-phosphate (16:0) | endoplasmic reticulum membrane | 2.3.1.15, 2.3.1.42 | SCT1 [YBL011W] or GPT2 [YKR067W] | 22345606
r_2332: 1-acyl-sn-glycerol-3-phosphate acyltransferase (1-16:0, 2-16:1), ER membrane | palmitoleoyl-CoA(4-) + 1-acyl-sn-glycerol 3-phosphate (16:0) -> CoA + phosphatidate (1-16:0, 2-16:1) | endoplasmic reticulum membrane | 2.3.1.23, 2.3.1.51 | ALE1 [YOR175C] | 22345606
r_2344: PA phosphatase (1-16:0, 2-16:1), ER membrane | H2O + phosphatidate (1-16:0, 2-16:1) -> 2 H+ + phosphate + diglyceride (1-16:0, 2-16:1) | endoplasmic reticulum membrane | 3.1.3.4 | PAH1 [YMR165C] | 22345606
r_2368: diacylglycerol acyltransferase (1-16:0, 2-16:1, 3-16:0), ER membrane | palmitoyl-CoA + diglyceride (1-16:0, 2-16:1) -> CoA + triglyceride (1-16:0, 2-16:1, 3-16:0) | endoplasmic reticulum membrane | 2.3.1.20, 2.3.1.22, 2.3.1.26 | ARE1 [YCR048W] or ARE2 [YNR019W] or DGA1 [YOR245C] | 22345606
r_2376: diacylglycerol acyltransferase (1-16:0, 2-16:1, 3-16:1), ER membrane | palmitoleoyl-CoA(4-) + diglyceride (1-16:0, 2-16:1) -> CoA + triglyceride (1-16:0, 2-16:1, 3-16:1) | endoplasmic reticulum membrane | 2.3.1.20, 2.3.1.22, 2.3.1.26 | ARE1 [YCR048W] or ARE2 [YNR019W] or DGA1 [YOR245C] | 22345606
r_2384: diacylglycerol acyltransferase (1-16:0, 2-16:1, 3-18:0), ER membrane | stearoyl-CoA + diglyceride (1-16:0, 2-16:1) -> CoA + triglyceride (1-16:0, 2-16:1, 3-18:0) | endoplasmic reticulum membrane | 2.3.1.20, 2.3.1.22, 2.3.1.26 | ARE1 [YCR048W] or ARE2 [YNR019W] or DGA1 [YOR245C] | 22345606
r_2392: diacylglycerol acyltransferase (1-16:0, 2-16:1, 3-18:1), ER membrane | oleoyl-CoA + diglyceride (1-16:0, 2-16:1) -> CoA + triglyceride (1-16:0, 2-16:1, 3-18:1) | endoplasmic reticulum membrane | 2.3.1.20, 2.3.1.22, 2.3.1.26 | ARE1 [YCR048W] or ARE2 [YNR019W] or DGA1 [YOR245C] | 22345606
r_2891: PE (1-18:1, 2-18:1) diacylglycerol (1-16:0, 2-16:1) acyltransferase, ER membrane | diglyceride (1-16:0, 2-16:1) + phosphatidylethanolamine (1-18:1, 2-18:1) <-> triglyceride (1-16:0, 2-16:1, 3-18:1) + 1-acylglycerophosphoethanolamine (18:1) | endoplasmic reticulum membrane | 2.3.1.158 | LRO1 [YNR008W] | 22345606
r_2333: 1-acyl-sn-glycerol-3-phosphate acyltransferase (1-16:0, 2-18:1), ER membrane | oleoyl-CoA + 1-acyl-sn-glycerol 3-phosphate (16:0) -> CoA + phosphatidate (1-16:0, 2-18:1) | endoplasmic reticulum membrane | 2.3.1.23, 2.3.1.51 | SLC1 [YDL052C] or ALE1 [YOR175C] | 22345606
r_2309: glycerol-3-phosphate acyltransferase (16:1), ER membrane | 2 H+ + palmitoleoyl-CoA(4-) + glycerol 3-phosphate -> CoA + 1-acyl-sn-glycerol 3-phosphate (16:1) | endoplasmic reticulum membrane | 2.3.1.15, 2.3.1.42 | SCT1 [YBL011W] or GPT2 [YKR067W] | 22345606
r_2334: 1-acyl-sn-glycerol-3-phosphate acyltransferase (1-16:1, 2-16:1), ER membrane | palmitoleoyl-CoA(4-) + 1-acyl-sn-glycerol 3-phosphate (16:1) -> CoA + phosphatidate (1-16:1, 2-16:1) | endoplasmic reticulum membrane | 2.3.1.23, 2.3.1.51 | ALE1 [YOR175C] | 22345606
r_2346: PA phosphatase (1-16:1, 2-16:1), ER membrane | H2O + phosphatidate (1-16:1, 2-16:1) -> 2 H+ + phosphate + diglyceride (1-16:1, 2-16:1) | endoplasmic reticulum membrane | 3.1.3.4 | PAH1 [YMR165C] | 22345606
r_2370: diacylglycerol acyltransferase (1-16:1, 2-16:1, 3-16:0), ER membrane | palmitoyl-CoA + diglyceride (1-16:1, 2-16:1) -> CoA + triglyceride (1-16:1, 2-16:1, 3-16:0) | endoplasmic reticulum membrane | 2.3.1.20, 2.3.1.22, 2.3.1.26 | ARE1 [YCR048W] or ARE2 [YNR019W] or DGA1 [YOR245C] | 22345606
r_2378: diacylglycerol acyltransferase (1-16:1, 2-16:1, 3-16:1), ER membrane | palmitoleoyl-CoA(4-) + diglyceride (1-16:1, 2-16:1) -> CoA + triglyceride (1-16:1, 2-16:1, 3-16:1) | endoplasmic reticulum membrane | 2.3.1.20, 2.3.1.22, 2.3.1.26 | ARE1 [YCR048W] or ARE2 [YNR019W] or DGA1 [YOR245C] | 22345606
r_2893: PE (1-16:1, 2-16:1) diacylglycerol (1-16:1, 2-16:1) acyltransferase, ER membrane | diglyceride (1-16:1, 2-16:1) + phosphatidylethanolamine (1-16:1, 2-16:1) <-> triglyceride (1-16:1, 2-16:1, 3-16:1) + 1-acylglycerophosphoethanolamine (16:1) | endoplasmic reticulum membrane | 2.3.1.158 | LRO1 [YNR008W] | 22345606
r_2958: PC (1-18:0, 2-16:1) diacylglycerol (1-16:1, 2-16:1) acyltransferase, ER membrane | diglyceride (1-16:1, 2-16:1) + phosphatidylcholine (1-18:0, 2-16:1) <-> triglyceride (1-16:1, 2-16:1, 3-16:1) + 1-acylglycerophosphocholine (18:0) | endoplasmic reticulum membrane | 2.3.1.158 | LRO1 [YNR008W] | 22345606
r_2386: diacylglycerol acyltransferase (1-16:1, 2-16:1, 3-18:0), ER membrane | stearoyl-CoA + diglyceride (1-16:1, 2-16:1) -> CoA + triglyceride (1-16:1, 2-16:1, 3-18:0) | endoplasmic reticulum membrane | 2.3.1.20, 2.3.1.22, 2.3.1.26 | ARE1 [YCR048W] or ARE2 [YNR019W] or DGA1 [YOR245C] | 22345606
r_2394: diacylglycerol acyltransferase (1-16:1, 2-16:1, 3-18:1), ER membrane | oleoyl-CoA + diglyceride (1-16:1, 2-16:1) -> CoA + triglyceride (1-16:1, 2-16:1, 3-18:1) | endoplasmic reticulum membrane | 2.3.1.20, 2.3.1.22, 2.3.1.26 | ARE1 [YCR048W] or ARE2 [YNR019W] or DGA1 [YOR245C] | 22345606
r_2961: PC (1-16:1, 2-18:1) diacylglycerol (1-16:1, 2-16:1) acyltransferase, ER membrane | diglyceride (1-16:1, 2-16:1) + phosphatidylcholine (1-16:1, 2-18:1) <-> triglyceride (1-16:1, 2-16:1, 3-18:1) + 1-acylglycerophosphocholine (16:1) | endoplasmic reticulum membrane | 2.3.1.158 | LRO1 [YNR008W] | 22345606
r_2335: 1-acyl-sn-glycerol-3-phosphate acyltransferase (1-16:1, 2-18:1), ER membrane | oleoyl-CoA + 1-acyl-sn-glycerol 3-phosphate (16:1) -> CoA + phosphatidate (1-16:1, 2-18:1) | endoplasmic reticulum membrane | 2.3.1.23, 2.3.1.51 | SLC1 [YDL052C] or ALE1 [YOR175C] | 22345606
r_2310: glycerol-3-phosphate acyltransferase (18:0), ER membrane | 2 H+ + stearoyl-CoA + glycerol 3-phosphate -> CoA + 1-acyl-sn-glycerol 3-phosphate (18:0) | endoplasmic reticulum membrane | 2.3.1.15, 2.3.1.42 | GPT2 [YKR067W] | 22345606
r_2336: 1-acyl-sn-glycerol-3-phosphate acyltransferase (1-18:0, 2-16:1), ER membrane | palmitoleoyl-CoA(4-) + 1-acyl-sn-glycerol 3-phosphate (18:0) -> CoA + phosphatidate (1-18:0, 2-16:1) | endoplasmic reticulum membrane | 2.3.1.23, 2.3.1.51 | ALE1 [YOR175C] | 22345606
r_2348: PA phosphatase (1-18:0, 2-16:1), ER membrane | H2O + phosphatidate (1-18:0, 2-16:1) -> 2 H+ + phosphate + diglyceride (1-18:0, 2-16:1) | endoplasmic reticulum membrane | 3.1.3.4 | PAH1 [YMR165C] | 22345606
r_2372: diacylglycerol acyltransferase (1-18:0, 2-16:1, 3-16:0), ER membrane | palmitoyl-CoA + diglyceride (1-18:0, 2-16:1) -> CoA + triglyceride (1-18:0, 2-16:1, 3-16:0) | endoplasmic reticulum membrane | 2.3.1.20, 2.3.1.22, 2.3.1.26 | ARE1 [YCR048W] or ARE2 [YNR019W] or DGA1 [YOR245C] | 22345606
r_2380: diacylglycerol acyltransferase (1-18:0, 2-16:1, 3-16:1), ER membrane | palmitoleoyl-CoA(4-) + diglyceride (1-18:0, 2-16:1) -> CoA + triglyceride (1-18:0, 2-16:1, 3-16:1) | endoplasmic reticulum membrane | 2.3.1.20, 2.3.1.22, 2.3.1.26 | ARE1 [YCR048W] or ARE2 [YNR019W] or DGA1 [YOR245C] | 22345606
r_2388: diacylglycerol acyltransferase (1-18:0, 2-16:1, 3-18:0), ER membrane | stearoyl-CoA + diglyceride (1-18:0, 2-16:1) -> CoA + triglyceride (1-18:0, 2-16:1, 3-18:0) | endoplasmic reticulum membrane | 2.3.1.20, 2.3.1.22, 2.3.1.26 | ARE1 [YCR048W] or ARE2 [YNR019W] or DGA1 [YOR245C] | 22345606
r_2396: diacylglycerol acyltransferase (1-18:0, 2-16:1, 3-18:1), ER membrane | oleoyl-CoA + diglyceride (1-18:0, 2-16:1) -> CoA + triglyceride (1-18:0, 2-16:1, 3-18:1) | endoplasmic reticulum membrane | 2.3.1.20, 2.3.1.22, 2.3.1.26 | ARE1 [YCR048W] or ARE2 [YNR019W] or DGA1 [YOR245C] | 22345606
r_2337: 1-acyl-sn-glycerol-3-phosphate acyltransferase (1-18:0, 2-18:1), ER membrane | oleoyl-CoA + 1-acyl-sn-glycerol 3-phosphate (18:0) -> CoA + phosphatidate (1-18:0, 2-18:1) | endoplasmic reticulum membrane | 2.3.1.23, 2.3.1.51 | SLC1 [YDL052C] or ALE1 [YOR175C] | 22345606
r_2312: dihydroxyacetone phosphate acyltransferase (16:0), ER membrane | 2 H+ + palmitoyl-CoA + dihydroxyacetone phosphate -> CoA + acylglycerone phosphate (16:0) | endoplasmic reticulum membrane | 2.3.1.15, 2.3.1.42 | SCT1 [YBL011W] or GPT2 [YKR067W] | 22345606
r_2313: dihydroxyacetone phosphate acyltransferase (16:1), ER membrane | 2 H+ + palmitoleoyl-CoA(4-) + dihydroxyacetone phosphate -> CoA + acylglycerone phosphate (16:1) | endoplasmic reticulum membrane | 2.3.1.15, 2.3.1.42 | SCT1 [YBL011W] or GPT2 [YKR067W] | 22345606
r_2338: 1-acyl-sn-glycerol-3-phosphate acyltransferase (1-18:1, 2-16:1), ER membrane | palmitoleoyl-CoA(4-) + 1-acyl-sn-glycerol 3-phosphate (18:1) -> CoA + phosphatidate (1-18:1, 2-16:1) | endoplasmic reticulum membrane | 2.3.1.23, 2.3.1.51 | ALE1 [YOR175C] | 22345606
r_2339: 1-acyl-sn-glycerol-3-phosphate acyltransferase (1-18:1, 2-18:1), ER membrane | oleoyl-CoA + 1-acyl-sn-glycerol 3-phosphate (18:1) -> CoA + phosphatidate (1-18:1, 2-18:1) | endoplasmic reticulum membrane | 2.3.1.23, 2.3.1.51 | SLC1 [YDL052C] or ALE1 [YOR175C] | 22345606
r_2340: 1-acyl-sn-glycerol-3-phosphate acyltransferase (1-16:0, 2-18:1), lipid particle | oleoyl-CoA + 1-acyl-sn-glycerol 3-phosphate (16:0) -> CoA + phosphatidate (1-16:0, 2-18:1) | lipid particle | 2.3.1.51, 3.1.1.3 | SLC1 [YDL052C] or TGL4 [YKR089C] or TGL5 [YOR081C] | 22345606
r_2341: 1-acyl-sn-glycerol-3-phosphate acyltransferase (1-16:1, 2-18:1), lipid particle | oleoyl-CoA + 1-acyl-sn-glycerol 3-phosphate (16:1) -> CoA + phosphatidate (1-16:1, 2-18:1) | lipid particle | 2.3.1.51, 3.1.1.3 | SLC1 [YDL052C] or TGL4 [YKR089C] or TGL5 [YOR081C] | 22345606
r_2342: 1-acyl-sn-glycerol-3-phosphate acyltransferase (1-18:0, 2-18:1), lipid particle | oleoyl-CoA + 1-acyl-sn-glycerol 3-phosphate (18:0) -> CoA + phosphatidate (1-18:0, 2-18:1) | lipid particle | 2.3.1.51, 3.1.1.3 | SLC1 [YDL052C] or TGL4 [YKR089C] or TGL5 [YOR081C] | 22345606
r_2343: 1-acyl-sn-glycerol-3-phosphate acyltransferase (1-18:1, 2-18:1), lipid particle | oleoyl-CoA + 1-acyl-sn-glycerol 3-phosphate (18:1) -> CoA + phosphatidate (1-18:1, 2-18:1) | lipid particle | 2.3.1.51, 3.1.1.3 | SLC1 [YDL052C] or TGL4 [YKR089C] or TGL5 [YOR081C] | 22345606
r_2369: diacylglycerol acyltransferase (1-16:0, 2-18:1, 3-16:0), ER membrane | palmitoyl-CoA + diglyceride (1-16:0, 2-18:1) -> CoA + triglyceride (1-16:0, 2-18:1, 3-16:0) | endoplasmic reticulum membrane | 2.3.1.20, 2.3.1.22, 2.3.1.26 | ARE1 [YCR048W] or ARE2 [YNR019W] or DGA1 [YOR245C] | 22345606
r_2371: diacylglycerol acyltransferase (1-16:1, 2-18:1, 3-16:0), ER membrane | palmitoyl-CoA + diglyceride (1-16:1, 2-18:1) -> CoA + triglyceride (1-16:1, 2-18:1, 3-16:0) | endoplasmic reticulum membrane | 2.3.1.20, 2.3.1.22, 2.3.1.26 | ARE1 [YCR048W] or ARE2 [YNR019W] or DGA1 [YOR245C] | 22345606
r_2373: diacylglycerol acyltransferase (1-18:0, 2-18:1, 3-16:0), ER membrane | palmitoyl-CoA + diglyceride (1-18:0, 2-18:1) -> CoA + triglyceride (1-18:0, 2-18:1, 3-16:0) | endoplasmic reticulum membrane | 2.3.1.20, 2.3.1.22, 2.3.1.26 | ARE1 [YCR048W] or ARE2 [YNR019W] or DGA1 [YOR245C] | 22345606
r_2374: diacylglycerol acyltransferase (1-18:1, 2-16:1, 3-16:0), ER membrane | palmitoyl-CoA + diglyceride (1-18:1, 2-16:1) -> CoA + triglyceride (1-18:1, 2-16:1, 3-16:0) | endoplasmic reticulum membrane | 2.3.1.20, 2.3.1.22, 2.3.1.26 | ARE1 [YCR048W] or ARE2 [YNR019W] or DGA1 [YOR245C] | 22345606
r_2375: diacylglycerol acyltransferase (1-18:1, 2-18:1, 3-16:0), ER membrane | palmitoyl-CoA + diglyceride (1-18:1, 2-18:1) -> CoA + triglyceride (1-18:1, 2-18:1, 3-16:0) | endoplasmic reticulum membrane | 2.3.1.20, 2.3.1.22, 2.3.1.26 | ARE1 [YCR048W] or ARE2 [YNR019W] or DGA1 [YOR245C] | 22345606
r_2377: diacylglycerol acyltransferase (1-16:0, 2-18:1, 3-16:1), ER membrane | palmitoleoyl-CoA(4-) + diglyceride (1-16:0, 2-18:1) -> CoA + triglyceride (1-16:0, 2-18:1, 3-16:1) | endoplasmic reticulum membrane | 2.3.1.20, 2.3.1.22, 2.3.1.26 | ARE1 [YCR048W] or ARE2 [YNR019W] or DGA1 [YOR245C] | 22345606
r_2980: PC (1-16:0, 2-16:1) diacylglycerol (1-16:0, 2-18:1) acyltransferase, ER membrane | diglyceride (1-16:0, 2-18:1) + phosphatidylcholine (1-16:0, 2-16:1) <-> triglyceride (1-16:0, 2-18:1, 3-16:1) + 1-acylglycerophosphocholine (16:0) | endoplasmic reticulum membrane | 2.3.1.158 | LRO1 [YNR008W] | 22345606
r_2976: PC (1-16:0, 2-18:1) diacylglycerol (1-18:1, 2-16:1) acyltransferase, ER membrane | diglyceride (1-18:1, 2-16:1) + phosphatidylcholine (1-16:0, 2-18:1) <-> triglyceride (1-18:1, 2-16:1, 3-18:1) + 1-acylglycerophosphocholine (16:0) | endoplasmic reticulum membrane | 2.3.1.158 | LRO1 [YNR008W] | 22345606
r_2379: diacylglycerol acyltransferase (1-16:1, 2-18:1, 3-16:1), ER membrane | palmitoleoyl-CoA(4-) + diglyceride (1-16:1, 2-18:1) -> CoA + triglyceride (1-16:1, 2-18:1, 3-16:1) | endoplasmic reticulum membrane | 2.3.1.20, 2.3.1.22, 2.3.1.26 | ARE1 [YCR048W] or ARE2 [YNR019W] or DGA1 [YOR245C] | 22345606
r_2381: diacylglycerol acyltransferase (1-18:0, 2-18:1, 3-16:1), ER membrane | palmitoleoyl-CoA(4-) + diglyceride (1-18:0, 2-18:1) -> CoA + triglyceride (1-18:0, 2-18:1, 3-16:1) | endoplasmic reticulum membrane | 2.3.1.20, 2.3.1.22, 2.3.1.26 | ARE1 [YCR048W] or ARE2 [YNR019W] or DGA1 [YOR245C] | 22345606
r_2382: diacylglycerol acyltransferase (1-18:1, 2-16:1, 3-16:1), ER membrane | palmitoleoyl-CoA(4-) + diglyceride (1-18:1, 2-16:1) -> CoA + triglyceride (1-18:1, 2-16:1, 3-16:1) | endoplasmic reticulum membrane | 2.3.1.20, 2.3.1.22, 2.3.1.26 | ARE1 [YCR048W] or ARE2 [YNR019W] or DGA1 [YOR245C] | 22345606
r_2383: diacylglycerol acyltransferase (1-18:1, 2-18:1, 3-16:1), ER membrane | palmitoleoyl-CoA(4-) + diglyceride (1-18:1, 2-18:1) -> CoA + triglyceride (1-18:1, 2-18:1, 3-16:1) | endoplasmic reticulum membrane | 2.3.1.20, 2.3.1.22, 2.3.1.26 | ARE1 [YCR048W] or ARE2 [YNR019W] or DGA1 [YOR245C] | 22345606
r_2385: diacylglycerol acyltransferase (1-16:0, 2-18:1, 3-18:0), ER membrane | stearoyl-CoA + diglyceride (1-16:0, 2-18:1) -> CoA + triglyceride (1-16:0, 2-18:1, 3-18:0) | endoplasmic reticulum membrane | 2.3.1.20, 2.3.1.22, 2.3.1.26 | ARE1 [YCR048W] or ARE2 [YNR019W] or DGA1 [YOR245C] | 22345606
r_2387: diacylglycerol acyltransferase (1-16:1, 2-18:1, 3-18:0), ER membrane | stearoyl-CoA + diglyceride (1-16:1, 2-18:1) -> CoA + triglyceride (1-16:1, 2-18:1, 3-18:0) | endoplasmic reticulum membrane | 2.3.1.20, 2.3.1.22, 2.3.1.26 | ARE1 [YCR048W] or ARE2 [YNR019W] or DGA1 [YOR245C] | 22345606
r_2389: diacylglycerol acyltransferase (1-18:0, 2-18:1, 3-18:0), ER membrane | stearoyl-CoA + diglyceride (1-18:0, 2-18:1) -> CoA + triglyceride (1-18:0, 2-18:1, 3-18:0) | endoplasmic reticulum membrane | 2.3.1.20, 2.3.1.22, 2.3.1.26 | ARE1 [YCR048W] or ARE2 [YNR019W] or DGA1 [YOR245C] | 22345606
r_2390: diacylglycerol acyltransferase (1-18:1, 2-16:1, 3-18:0), ER membrane | stearoyl-CoA + diglyceride (1-18:1, 2-16:1) -> CoA + triglyceride (1-18:1, 2-16:1, 3-18:0) | endoplasmic reticulum membrane | 2.3.1.20, 2.3.1.22, 2.3.1.26 | ARE1 [YCR048W] or ARE2 [YNR019W] or DGA1 [YOR245C] | 22345606
r_2391: diacylglycerol acyltransferase (1-18:1, 2-18:1, 3-18:0), ER membrane | stearoyl-CoA + diglyceride (1-18:1, 2-18:1) -> CoA + triglyceride (1-18:1, 2-18:1, 3-18:0) | endoplasmic reticulum membrane | 2.3.1.20, 2.3.1.22, 2.3.1.26 | ARE1 [YCR048W] or ARE2 [YNR019W] or DGA1 [YOR245C] | 22345606
r_2393: diacylglycerol acyltransferase (1-16:0, 2-18:1, 3-18:1), ER membrane | oleoyl-CoA + diglyceride (1-16:0, 2-18:1) -> CoA + triglyceride (1-16:0, 2-18:1, 3-18:1) | endoplasmic reticulum membrane | 2.3.1.20, 2.3.1.22, 2.3.1.26 | ARE1 [YCR048W] or ARE2 [YNR019W] or DGA1 [YOR245C] | 22345606
r_2395: diacylglycerol acyltransferase (1-16:1, 2-18:1, 3-18:1), ER membrane | oleoyl-CoA + diglyceride (1-16:1, 2-18:1) -> CoA + triglyceride (1-16:1, 2-18:1, 3-18:1) | endoplasmic reticulum membrane | 2.3.1.20, 2.3.1.22, 2.3.1.26 | ARE1 [YCR048W] or ARE2 [YNR019W] or DGA1 [YOR245C] | 22345606
r_2397: diacylglycerol acyltransferase (1-18:0, 2-18:1, 3-18:1), ER membrane | oleoyl-CoA + diglyceride (1-18:0, 2-18:1) -> CoA + triglyceride (1-18:0, 2-18:1, 3-18:1) | endoplasmic reticulum membrane | 2.3.1.20, 2.3.1.22, 2.3.1.26 | ARE1 [YCR048W] or ARE2 [YNR019W] or DGA1 [YOR245C] | 22345606
r_2398: diacylglycerol acyltransferase (1-18:1, 2-16:1, 3-18:1), ER membrane | oleoyl-CoA + diglyceride (1-18:1, 2-16:1) -> CoA + triglyceride (1-18:1, 2-16:1, 3-18:1) | endoplasmic reticulum membrane | 2.3.1.20, 2.3.1.22, 2.3.1.26 | ARE1 [YCR048W] or ARE2 [YNR019W] or DGA1 [YOR245C] | 22345606
r_2399: diacylglycerol acyltransferase (1-18:1, 2-18:1, 3-18:1), ER membrane | oleoyl-CoA + diglyceride (1-18:1, 2-18:1) -> CoA + triglyceride (1-18:1, 2-18:1, 3-18:1) | endoplasmic reticulum membrane | 2.3.1.20, 2.3.1.22, 2.3.1.26 | ARE1 [YCR048W] or ARE2 [YNR019W] or DGA1 [YOR245C] | 22345606
r_3240: lysoPA phosphatase (16:0), cytoplasm | H2O + 1-acyl-sn-glycerol 3-phosphate (16:0) -> 2 H+ + phosphate + 1-monoglyceride (16:0) | cytoplasm | - | PHM8 [YER037W] | 22345606
r_3241: lysoPA phosphatase (16:1), cytoplasm | H2O + 1-acyl-sn-glycerol 3-phosphate (16:1) -> 2 H+ + phosphate + 1-monoglyceride (16:1) | cytoplasm | - | PHM8 [YER037W] | 22345606
r_3242: lysoPA phosphatase (18:0), cytoplasm | H2O + 1-acyl-sn-glycerol 3-phosphate (18:0) -> 2 H+ + phosphate + 1-monoglyceride (18:0) | cytoplasm | - | PHM8 [YER037W] | 22345606
r_3243: lysoPA phosphatase (18:1), cytoplasm | H2O + 1-acyl-sn-glycerol 3-phosphate (18:1) -> 2 H+ + phosphate + 1-monoglyceride (18:1) | cytoplasm | - | PHM8 [YER037W] | 22345606
r_3244: lysoPA phosphatase (16:0), vacuolar membrane | H2O + 1-acyl-sn-glycerol 3-phosphate (16:0) -> phosphate + 2 H+ + 1-monoglyceride (16:0) | vacuolar membrane | 3.1.3.4, 3.1.3.81 | DPP1 [YDR284C] | 22345606
r_3245: lysoPA phosphatase (16:1), vacuolar membrane | H2O + 1-acyl-sn-glycerol 3-phosphate (16:1) -> phosphate + 2 H+ + 1-monoglyceride (16:1) | vacuolar membrane | 3.1.3.4, 3.1.3.81 | DPP1 [YDR284C] | 22345606
r_3246: lysoPA phosphatase (18:0), vacuolar membrane | H2O + 1-acyl-sn-glycerol 3-phosphate (18:0) -> phosphate + 2 H+ + 1-monoglyceride (18:0) | vacuolar membrane | 3.1.3.4, 3.1.3.81 | DPP1 [YDR284C] | 22345606
r_3247: lysoPA phosphatase (18:1), vacuolar membrane | H2O + 1-acyl-sn-glycerol 3-phosphate (18:1) -> phosphate + 2 H+ + 1-monoglyceride (18:1) | vacuolar membrane | 3.1.3.4, 3.1.3.81 | DPP1 [YDR284C] | 22345606
r_3316: PC phospholipase A2 (1-16:0, 2-16:1), lipid particle | H2O + phosphatidylcholine (1-16:0, 2-16:1) -> H+ + palmitoleate + 1-acylglycerophosphocholine (16:0) | lipid particle | 3.1.1.3 | TGL4 [YKR089C] | 22345606
r_3317: PC phospholipase A2 (1-16:1, 2-16:1), lipid particle | H2O + phosphatidylcholine (1-16:1, 2-16:1) -> H+ + palmitoleate + 1-acylglycerophosphocholine (16:1) | lipid particle | 3.1.1.3 | TGL4 [YKR089C] | 22345606
r_3318: PC phospholipase A2 (1-18:0, 2-16:1), lipid particle | H2O + phosphatidylcholine (1-18:0, 2-16:1) -> H+ + palmitoleate + 1-acylglycerophosphocholine (18:0) | lipid particle | 3.1.1.3 | TGL4 [YKR089C] | 22345606
r_3319: PC phospholipase A2 (1-18:1, 2-16:1), lipid particle | H2O + phosphatidylcholine (1-18:1, 2-16:1) -> H+ + palmitoleate + 1-acylglycerophosphocholine (18:1) | lipid particle | 3.1.1.3 | TGL4 [YKR089C] | 22345606
r_3320: PC phospholipase A2 (1-16:0, 2-18:1), lipid particle | H2O + phosphatidylcholine (1-16:0, 2-18:1) -> H+ + oleate + 1-acylglycerophosphocholine (16:0) | lipid particle | 3.1.1.3 | TGL4 [YKR089C] | 22345606
r_3321: PC phospholipase A2 (1-16:1, 2-18:1), lipid particle | H2O + phosphatidylcholine (1-16:1, 2-18:1) -> H+ + oleate + 1-acylglycerophosphocholine (16:1) | lipid particle | 3.1.1.3 | TGL4 [YKR089C] | 22345606
r_3322: PC phospholipase A2 (1-18:0, 2-18:1), lipid particle | H2O + phosphatidylcholine (1-18:0, 2-18:1) -> H+ + oleate + 1-acylglycerophosphocholine (18:0) | lipid particle | 3.1.1.3 | TGL4 [YKR089C] | 22345606
r_3323: PC phospholipase A2 (1-18:1, 2-18:1), lipid particle | H2O + phosphatidylcholine (1-18:1, 2-18:1) -> H+ + oleate + 1-acylglycerophosphocholine (18:1) | lipid particle | 3.1.1.3 | TGL4 [YKR089C] | 22345606
r_3324: PE phospholipase A2 (1-16:0, 2-16:1), lipid particle | H2O + phosphatidylethanolamine (1-16:0, 2-16:1) -> H+ + palmitoleate + 1-acylglycerophosphoethanolamine (16:0) | lipid particle | 3.1.1.3 | TGL4 [YKR089C] | 22345606
r_3312: lysoPE (1-16:0) oleoyl-CoA acyltransferase, lipid particle | oleoyl-CoA + 1-acylglycerophosphoethanolamine (16:0) -> CoA + phosphatidylethanolamine (1-16:0, 2-18:1) | lipid particle | 3.1.1.3 | TGL3 [YMR313C] | 20016004
r_3328: PE phospholipase A2 (1-16:0, 2-18:1), lipid particle | H2O + phosphatidylethanolamine (1-16:0, 2-18:1) -> H+ + oleate + 1-acylglycerophosphoethanolamine (16:0) | lipid particle | 3.1.1.3 | TGL4 [YKR089C] | 22345606
r_3325: PE phospholipase A2 (1-16:1, 2-16:1), lipid particle | H2O + phosphatidylethanolamine (1-16:1, 2-16:1) -> H+ + palmitoleate + 1-acylglycerophosphoethanolamine (16:1) | lipid particle | 3.1.1.3 | TGL4 [YKR089C] | 22345606
r_3326: PE phospholipase A2 (1-18:0, 2-16:1), lipid particle | H2O + phosphatidylethanolamine (1-18:0, 2-16:1) -> H+ + palmitoleate + 1-acylglycerophosphoethanolamine (18:0) | lipid particle | 3.1.1.3 | TGL4 [YKR089C] | 22345606
r_3314: lysoPE (1-18:0) oleoyl-CoA acyltransferase, lipid particle | oleoyl-CoA + 1-acylglycerophosphoethanolamine (18:0) -> CoA + phosphatidylethanolamine (1-18:0, 2-18:1) | lipid particle | 3.1.1.3 | TGL3 [YMR313C] | 20016004
r_3330: PE phospholipase A2 (1-18:0, 2-18:1), lipid particle | H2O + phosphatidylethanolamine (1-18:0, 2-18:1) -> H+ + oleate + 1-acylglycerophosphoethanolamine (18:0) | lipid particle | 3.1.1.3 | TGL4 [YKR089C] | 22345606
r_3327: PE phospholipase A2 (1-18:1, 2-16:1), lipid particle | H2O + phosphatidylethanolamine (1-18:1, 2-16:1) -> H+ + palmitoleate + 1-acylglycerophosphoethanolamine (18:1) | lipid particle | 3.1.1.3 | TGL4 [YKR089C] | 22345606
r_3329: PE phospholipase A2 (1-16:1, 2-18:1), lipid particle | H2O + phosphatidylethanolamine (1-16:1, 2-18:1) -> H+ + oleate + 1-acylglycerophosphoethanolamine (16:1) | lipid particle | 3.1.1.3 | TGL4 [YKR089C] | 22345606
r_3331: PE phospholipase A2 (1-18:1, 2-18:1), lipid particle | H2O + phosphatidylethanolamine (1-18:1, 2-18:1) -> H+ + oleate + 1-acylglycerophosphoethanolamine (18:1) | lipid particle | 3.1.1.3 | TGL4 [YKR089C] | 22345606
r_3332: PA kinase (1-16:0, 2-16:1), Golgi membrane | phosphatidate (1-16:0, 2-16:1) + H+ + ATP <-> ADP + 1,2-diacylglycerol 3-diphosphate (1-16:0, 2-16:1) | Golgi membrane | - | - | -
r_3333: PA kinase (1-16:1, 2-16:1), Golgi membrane | phosphatidate (1-16:1, 2-16:1) + H+ + ATP <-> ADP + 1,2-diacylglycerol 3-diphosphate (1-16:1, 2-16:1) | Golgi membrane | - | - | -
r_3334: PA kinase (1-18:0, 2-16:1), Golgi membrane | phosphatidate (1-18:0, 2-16:1) + H+ + ATP <-> ADP + 1,2-diacylglycerol 3-diphosphate (1-18:0, 2-16:1) | Golgi membrane | - | - | -